glyoxylate cycle in an organism or community that the file does not name
Subsystem of DL (cumbof/muODE), a genome-scale metabolic model of an organism or community that the file does not name. It holds 10 reactions and 2 genes.

1. (S)-malate:NAD+ oxidoreductase, EC 1.1.1.37
   NAD + L-Malate <=> H+ + NADH + Oxaloacetate  (cytosol)
   KEGG R00342; MetaNetX MNXR101439

2. acetyl-CoA:oxaloacetate C-acetyltransferase (thioester-hydrolysing), EC 2.3.3.3, 2.3.3.16, 2.3.3.1
   H2O + Acetyl-CoA + Oxaloacetate => H+ + CoA + Citrate  (cytosol)
   Genes: CP102280_1_1278
   KEGG R00351; MetaNetX MNXR96920

3. citrate hydroxymutase, EC 4.2.1.3
   Citrate <=> Isocitrate  (cytosol)
   Genes: CP102280_1_2582
   KEGG R01324; MetaNetX MNXR95384

4. isocitrate hydro-lyase (cis-aconitate-forming), EC 4.2.1.3
   Isocitrate <=> H2O + cis-Aconitate  (cytosol)
   Genes: CP102280_1_2582
   KEGG R01900; MetaNetX MNXR95387

5. citrate hydro-lyase (cis-aconitate-forming), EC 4.2.1.3
   Citrate <=> H2O + cis-Aconitate  (cytosol)
   Genes: CP102280_1_2582
   KEGG R01325; MetaNetX MNXR95386

6. isocitrate hydro-lyase (cis-aconitate-forming), EC 4.2.1.3
   D-threo-Isocitric acid <=> H2O + cis-Aconitate  (cytosol)
   Genes: CP102280_1_2582

7. isocitrate hydro-lyase (cis-aconitate-forming), EC 4.2.1.3
   D-erythro-Isocitric acid <=> H2O + cis-Aconitate  (cytosol)
   Genes: CP102280_1_2582

8. citrate hydroxymutase, EC 4.2.1.3
   Citrate <=> D-threo-Isocitric acid  (cytosol)
   Genes: CP102280_1_2582

9. citrate hydroxymutase, EC 4.2.1.3
   Citrate <=> D-erythro-Isocitric acid  (cytosol)
   Genes: CP102280_1_2582

10. 3-(3,5-Diiodo-4-hydroxyphenyl)lactate:NAD+ oxidoreductase, EC 1.1.1.37
   NAD + 3-(3,5-Diiodo-4-hydroxyphenyl)lactate <=> H+ + NADH + 3,5-Diiodo-4-hydroxyphenylpyruvate  (cytosol)
   KEGG R03431; MetaNetX MNXR108165